Cardiolipin Biosynthesis CL(15:0/15:0/i-16:0/20:0) (SMP0204570)

Organism: Homo sapiens
Category: Metabolite Pathway / Metabolic

Description:
Cardiolipin (CL) is an important component of the inner mitochondrial membrane where it constitutes about 20% of the total lipid composition. It is essential for the optimal function of numerous enzymes that are involved in mitochondrial energy metabolism (Wikipedia). Cardiolipin biosynthesis occurs mainly in the mitochondria, but there also exists an alternative synthesis route for CDP-diacylglycerol that takes place in the endoplasmic reticulum. This second route may supplement this pathway. All membrane-localized enzymes are coloured dark green in the image. First, dihydroxyacetone phosphate (or glycerone phosphate) from glycolysis is used by the cytosolic enzyme glycerol-3-phosphate dehydrogenase [NAD(+)] to synthesize sn-glycerol 3-phosphate. Second, the mitochondrial outer membrane enzyme glycerol-3-phosphate acyltransferase esterifies an acyl-group to the sn-1 position of sn-glycerol 3-phosphate to form 1-acyl-sn-glycerol 3-phosphate (lysophosphatidic acid or LPA). Third, the enzyme 1-acyl-sn-glycerol-3-phosphate acyltransferase converts LPA into phosphatidic acid (PA or 1,2-diacyl-sn-glycerol 3-phosphate) by esterifying an acyl-group to the sn-2 position of the glycerol backbone. PA is then transferred to the inner mitochondrial membrane to continue cardiolipin synthesis. Fourth, magnesium-dependent phosphatidate cytidylyltransferase catalyzes the conversion of PA into CDP-diacylglycerol. Fifth, CDP-diacylglycerol--glycerol-3-phosphate 3-phosphatidyltransferase synthesizes phosphatidylglycerophosphate (PGP). Sixth, phosphatidylglycerophosphatase and protein-tyrosine phosphatase dephosphorylates PGP to form phosphatidylglycerol (PG). Last, cardiolipin synthase catalyzes the synthesis of cardiolipin by transferring a phosphatidyl group from a second CDP-diacylglycerol to PG. It requires a divalent metal cation cofactor.

References:
PMID 16678169, PMID 21173190, PMID 22409430, PMID 16460752, PMID 24549054, PMID 7772607, PMID 14702039, PMID 17974005